One subsystem of AGORA 1.03 Brevundimonas diminuta 470-4, a genome-scale metabolic model of Brevundimonas diminuta 470-4: 6 reactions and 5 genes.

- 3-hydroxypropanoyl-CoA(4-) + H2O → 3-hydroxypropionate + CoA + H+ in the cytosol. 3-Hydroxyisobutyryl-Coenzyme A Hydrolase (EC 3.1.2.4), encoded by g.29103.CDS.2902.
- 4-Aminobutanal + H2O + NAD+ → 4-Aminobutanoate + 2 H+ + NADH in the cytosol. Aminobutyraldehyde Dehydrogenase (EC 1.2.1.-, 1.2.1.19, 1.2.1.3), encoded by g.29103.CDS.2939 or g.29103.CDS.1556.
- 4-Aminobutanal + H2O + NADP+ ⇌ 4-Aminobutanoate + 2 H+ + NADPH in the cytosol. 4-Aminobutyraldehyde:nad[c]+ oxidoreductase, encoded by g.29103.CDS.2939.
- L-aspartate(1-) + H+ → beta-alanine + CO2 in the cytosol. Aspartate 1-Decarboxylase (EC 4.1.1.11, 4.1.1.15), encoded by g.29103.CDS.2976.
- beta-alanine + pyruvate ⇌ L-alanine + 3-oxopropanoate in the cytosol. B-alanine-pyruvate aminotransferase (EC 2.6.1.18), encoded by g.29103.CDS.2528.
- beta-Aminopropion aldehyde + H2O + NAD+ → beta-alanine + 2 H+ + NADH in the cytosol. Beta-Aminopropion Aldehyde:NAD+ Oxidoreductase, encoded by g.29103.CDS.2939.

Subsystem: beta-Alanine metabolism